Glyoxylate Metabolism in an organism or community that the file does not name
Subsystem of SRR9220006.asm1 (Gibbons-Lab/2021_microbiome_course_data), a genome-scale metabolic model of an organism or community that the file does not name. It holds 5 reactions and 3 genes.
The model file names no subsystems; reactions are grouped by the subsystem or pathway that their identifiers have in BiGG, VMH, KEGG or MetaCyc, so a group may be only a fragment of its pathway.

reaction | equation | compartment | EC | gene rule | PMID
DHGLYH: Dehydroglycine Hydratase | Dehydroglycine + H2O + H+ → Glyoxylate + Ammonium | cytosol | - | none (spontaneous) | -
GLXCL: Glyoxalate carboligase | 2 Glyoxylate + H+ → 2-Hydroxy-3-oxopropanoate + CO2 | cytosol | 4.1.1.47 | k141_34_41 | -
GLYCLTDx: Glycolate dehydrogenase (NAD) | Glyoxylate + H+ + NADH → Glycolate + NAD+ | cytosol | 1.1.1.26, 1.1.1.29, 1.1.1.79 | k141_31_25 | -
GLYCLTDy: Glycolate dehydrogenase (NADP) | Glyoxylate + H+ + NADPH → Glycolate + NADP+ | cytosol | 1.1.1.79 | k141_31_25 | -
GLYCK: Glycerate kinase | ATP + (R)-Glycerate → 3-Phospho-D-glycerate + ADP + H+ | cytosol | 2.7.1.31 | k141_7_35 | -

Genes: k141_34_41, k141_7_35, k141_31_25